Styrene degradation in Frankia alni (strain ACN14a)
Subsystem of Path2Models BMID000000141887, a genome-scale metabolic model of Frankia alni (strain ACN14a). It holds 4 reactions and 9 genes.
The model assigns no subsystems; reactions are grouped by the KEGG pathway of their KEGG reaction, so a group may be only a fragment of its pathway. Arrows are two-way because the pipeline did not curate directions.

1. 2-phenylacetamide amidohydrolase (MNXR706_i), EC 3.5.1.4
   H(+) + H2O + 2-phenylacetamide <=> H(+) + NH4(+) + phenylacetate  (intracellular)
   Genes: FRAAL0331 or FRAAL0363 or FRAAL3665

2. R05551 (MNXR55043_i), EC 3.5.1.4, 3.5.1.49
   H2O + acrylamide <=> acrylate + NH4(+)  (intracellular)
   Genes: FRAAL0331 or FRAAL0363 or FRAAL3665 or MetaCyc_GJ82_5910_MONOMER or MetaCyc_GJ82_6070_MONOMER or MetaCyc_GJ82_325_MONOMER or MetaCyc_GJ82_358_MONOMER or MetaCyc_GJ82_3613_MONOMER or MetaCyc_GJ82_5760_MONOMER

3. Acrylonitrile aminohydrolase (MNXR9964_i), EC 3.5.5.1, 3.5.5.5, 3.5.5.7
   H(+) + 2 H2O + acrylonitrile <=> H(+) + acrylate + NH4(+)  (intracellular)

4. acrylamide hydro-lyase (MNXR11690_i), EC 4.2.1.66, 4.2.1.84
   H2O + acrylonitrile <=> acrylamide  (intracellular)

Genes: FRAAL0331, FRAAL0363, FRAAL3665, MetaCyc_GJ82_5910_MONOMER, MetaCyc_GJ82_6070_MONOMER, MetaCyc_GJ82_325_MONOMER, MetaCyc_GJ82_358_MONOMER, MetaCyc_GJ82_3613_MONOMER, MetaCyc_GJ82_5760_MONOMER